# De Novo Triacylglycerol Biosynthesis TG(18:4(6Z,9Z,12Z,15Z)/20:2(11Z,14Z)/22:6(4Z,7Z,10Z,13Z,16Z,19Z)) (SMP0067326, PW068336)

Organism: Mus musculus
Category: Metabolite Pathway / Metabolic
Propagated by homology from SMP0033395

## Description
A triglyceride (TG, triacylglycerol, TAG, or triacylglyceride) is an ester derived from glycerol and three fatty acids. Triglycerides are the main constituents of body fat in humans and other animals, as well as vegetable fat. They are also present in the blood to enable the bidirectional transference of adipose fat and blood glucose from the liver, and are a major component of human skin oils (Wikipedia). De novo biosynthesis of triglycerides is also known as the phosphatidic acid pathway, and it is mainly associated with the liver and adipose tissue. All membrane-localized enzymes are coloured dark green in the image. First, dihydroxyacetone phosphate (or glycerone phosphate) from glycolysis is used by the cytosolic enzyme glycerol-3-phosphate dehydrogenase [NAD(+)] to synthesize sn-glycerol 3-phosphate. Second, the mitochondrial outer membrane enzyme glycerol-3-phosphate acyltransferase esterifies an acyl-group to the sn-1 position of sn-glycerol 3-phosphate to form 1-acyl-sn-glycerol 3-phosphate (lysophosphatidic acid or LPA). The next three steps are localized to the endoplasmic reticulum membrane. The enzyme 1-acyl-sn-glycerol-3-phosphate acyltransferase converts LPA into phosphatidic acid (1,2-diacyl-sn-glycerol 3-phosphate) by esterifying an acyl-group to the sn-2 position of the glycerol backbone. Next, magnesium-dependent phosphatidate phosphatase catalyzes the conversion of phosphatidic acid into diacylglycerol. Last, the enzyme diacylglycerol O-acyltransferase synthesizes triacylglycerol from diacylglycerol and a fatty acyl-CoA.

## Proteins
Diacylglycerol O-acyltransferase 1 (Dgat1, Q9Z2A7); Glycerol-3-phosphate acyltransferase 1, mitochondrial (Gpam, Q61586); Phosphatidate phosphatase LPIN1 (Lpin1, Q91ZP3); 1-acyl-sn-glycerol-3-phosphate acyltransferase beta (Agpat2, Q8K3K7); Glycerol-3-phosphate dehydrogenase [NAD(+)], cytoplasmic (Gpd1, P13707)

## Metabolites
Coenzyme A; DG(18:4(6Z,9Z,12Z,15Z)/20:2(11Z,14Z)/0:0); Dihydroxyacetone phosphate; Docosahexaenoyl-CoA; Eicosadienoyl-CoA; Glycerol 3-phosphate; Hydrogen Ion; LPA(18:4(6Z,9Z,12Z,15Z)/0:0); NAD; NADH; PA(18:4(6Z,9Z,12Z,15Z)/20:2(11Z,14Z)); Phosphate; Stearidonoyl-CoA; TG(18:4(6Z,9Z,12Z,15Z)/20:2(11Z,14Z)/22:6(4Z,7Z,10Z,13Z,16Z,19Z)); Water

## Reactions
1. NADH + Dihydroxyacetone phosphate + Hydrogen Ion => NAD + Glycerol 3-phosphate; enzyme: Glycerol-3-phosphate dehydrogenase [NAD(+)], cytoplasmic (Gpd1)
2. Glycerol 3-phosphate + Stearidonoyl-CoA => Coenzyme A + LPA(18:4(6Z,9Z,12Z,15Z)/0:0); enzyme: Glycerol-3-phosphate acyltransferase 1, mitochondrial (Gpam)
3. Transport: LPA(18:4(6Z,9Z,12Z,15Z)/0:0) [Mitochondrial Outer Membrane] => LPA(18:4(6Z,9Z,12Z,15Z)/0:0) [Endoplasmic Reticulum Membrane]
4. LPA(18:4(6Z,9Z,12Z,15Z)/0:0) + Eicosadienoyl-CoA => Coenzyme A + PA(18:4(6Z,9Z,12Z,15Z)/20:2(11Z,14Z)); enzyme: 1-acyl-sn-glycerol-3-phosphate acyltransferase beta (Agpat2)
5. Water + PA(18:4(6Z,9Z,12Z,15Z)/20:2(11Z,14Z)) => DG(18:4(6Z,9Z,12Z,15Z)/20:2(11Z,14Z)/0:0) + Phosphate; enzyme: Phosphatidate phosphatase LPIN1 (Lpin1)
6. Docosahexaenoyl-CoA + DG(18:4(6Z,9Z,12Z,15Z)/20:2(11Z,14Z)/0:0) => Coenzyme A + TG(18:4(6Z,9Z,12Z,15Z)/20:2(11Z,14Z)/22:6(4Z,7Z,10Z,13Z,16Z,19Z)); enzyme: Diacylglycerol O-acyltransferase 1 (Dgat1)

## Linked pathways
Glycolysis via Dihydroxyacetone phosphate

## References
PMID 8944226, PMID 3027100, PMID 3755721, PMID 3015943, PMID 11792863, PMID 11138012, PMID 16141072